One subsystem of Recon3D_copy (cdanielmachado/fluxbound), a genome-scale metabolic model of Homo sapiens: 98 reactions.
The model file names no subsystems; reactions are grouped by the subsystem or pathway that their identifiers have in BiGG, VMH, KEGG or MetaCyc, so a group may be only a fragment of its pathway.

Boundary reactions, cytosol, both ways: Trans-Dodec-2-enoyl-CoA; Decadienoyl Coenzyme A; Tetradecadienoyl Coenzyme A; Tetradecenoyl-CoA;(2E)-Tetradecenoyl-CoA; Octadecenoyl Coenzyme A; 5-Hydroperoxy-6-trans-8,11,14-cis-eicosatetraenoate; Cervonic acid, C22:6 n-3; 13-Docosenoyl Coenzyme A; Flavin adenine dinucleotide oxidized; 25-Hydroxyvitamin D2; Fatty acid 9-cis-retinol; Glycogen, structure 2 (glycogenin-1,6-{7[1,4-Glc], 4[1,4-Glc]}); Glycolithocholate; Linoleic acid (all cis C18:2) n-6; Tauroursodeoxycholate; Sulfoglycolithocholate(2-); 2-[(4R)-4-[(1S,2S,5R,7R,10R,11S,14R,15R)-2,15-dimethyl-5-(sulfonatooxy)tetracyclo[8.7.0.0^{2,7}.0^{11,15}]heptadecan-14-yl]pentanamido]ethane-1-sulfonate; Tyr-194 of apo-glycogenin protein (primer for glycogen synthesis); Biotin; Cervonyl coenzyme A; Linoleic coenzyme A; Gamma-linolenoyl-CoA; Nicotinamide adenine dinucleotide; Palmitoyl-CoA (n-C16:0CoA); Pyridoxal; Pyridoxine; All-trans-Retinol; Triacylglycerol (homo sapiens); Taurocholic acid; Taurodeoxycholate; 5,6,7,8-Tetrahydrofolate; Timnodonic acid C20:5, n-3; Timnodonyl coenzyme A; Calciol; (+)-Vitamin D3; 3alpha,7alpha-Dihydroxy-5beta-cholestanate; 3alpha,7alpha,12alpha-Trihydroxy-5beta-cholestanoate; 7alpha-Hydroxycholest-4-en-3-one; 7alpha,12alpha-Dihydroxycholest-4-en-3-one; Deoxycholate; 5beta-cholestane-3alpha,7alpha,12alpha,24S,25-pentol; 3,4-Dihydroxyphenylacetaldehyde; L-Histidine; L-Lysine; L-Threonine; L-Valine; L-Alanine; L-Arginine; L-Asparagine; L-Proline; L-Tyrosine; Decenoyl Coenzyme A; Octenoyl Coenzyme A; Band membrane protein (universal, erythrocyte -> 2.1,3,4.1); Fatty acid 11-cis-retinol; Chenodeoxycholate; Lithocholate; Taurolithocholate; Ursodeoxycholate; Glycoursodeoxycholate; Sulfochenodeoxycholate; Choline; Cholate c; Coenzyme A; L-Isoleucine; L-Leucine; L-Phenylalanine; L-Aspartate; L-Cysteine; L-Glutamine; L-Glutamate; L-Serine; Glycine; L-Citrulline; Chenodeoxyglycocholate; Iron (Fe3+); Glycocholate; Hexadecanoate (n-C16:0); Alpha-Linolenoyl-CoA; Nicotinamide adenine dinucleotide phosphate; Octadecenoyl-CoA (n-C18:1CoA); Phylloquinone; Pyridoxamine; Fatty acid retinol; Stearoyl-CoA (n-C18:0CoA); Taurochenodeoxycholate; Thiamin triphosphate; 3alpha,7alpha,26-Trihydroxy-5beta-cholestane; 7-Ketolithocholate.
Boundary reactions, cytosol, leaves the system: ADPribose 2'-phosphate; Band membrane protein (methylated, universal, erythrocyte -> 2.1,3,4.1); 1D myo Inositol 1 3 4 5 tetrakisphosphate; 1D-myo-Inositol 1,3,4-trisphosphate; 1D myo Inositol 1 4 5 trisphosphate; 1D-myo-Inositol 1,4-bisphosphate; Sodium.
Boundary reactions, endoplasmic reticulum, both ways: Protein-linked serine residue (glycosaminoglycan attachment site); Glycophosphatidylinositol (GPI)-anchored protein precursor.
Boundary reactions, lysosome, both ways: 4-Aminobutanoate.

Subsystem: Intracellular source/sink